A KEGG organism pathway
Organism: Micavibrio aeruginosavorus ARL-13 (Prokaryotes > Bacteria > Bdellovibrionota > Micavibrio)
Genes are placed on KEGG's reference pathway by orthology. The organism may not use every step.

[Reaction sequence 1]
(1) Oxaloacetate + Acetyl-CoA => Citrate. Citrate + CoA <=> Acetyl-CoA + H2O + Oxaloacetate (R00351, EC 2.3.3.1, 2.3.3.5). Catalysed by citrate synthase: gltA (MICA_1324); 2-methylcitrate synthase: MICA_868.
(2) Citrate => Isocitrate. Citrate <=> cis-Aconitate + H2O (R01325, EC 4.2.1.3). Catalysed by aconitate hydratase A / 2-methylisocitrate dehydratase: acnA (MICA_1807). Then: Isocitrate <=> cis-Aconitate + H2O (R01900, EC 4.2.1.3). Catalysed by aconitate hydratase A / 2-methylisocitrate dehydratase: acnA. Alternatively: Citrate <=> Isocitrate (R01324, EC 4.2.1.3). Catalysed by aconitate hydratase A / 2-methylisocitrate dehydratase: acnA.
(3) Isocitrate => 2-Oxoglutarate. Isocitrate + NADP+ <=> Oxalosuccinate + NADPH + H+ (R01899, EC 1.1.1.42). Catalysed by isocitrate dehydrogenase: icd (MICA_1825), MICA_351. Then: Oxalosuccinate <=> 2-Oxoglutarate + CO2 (R00268, EC 1.1.1.42). Catalysed by isocitrate dehydrogenase: icd, MICA_351. Alternatively: Isocitrate + NADP+ <=> 2-Oxoglutarate + CO2 + NADPH + H+ (R00267, EC 1.1.1.42). Catalysed by isocitrate dehydrogenase: icd, MICA_351.

[Reaction sequence 2]
(1) 3-Methyl-2-oxobutanoic acid + Acetyl-CoA => alpha-Isopropylmalate. alpha-Isopropylmalate + CoA <=> Acetyl-CoA + 3-Methyl-2-oxobutanoic acid + H2O (R01213, EC 2.3.3.13). Catalysed by 2-isopropylmalate synthase: MICA_2329.
(2) alpha-Isopropylmalate => (2R,3S)-3-Isopropylmalate. alpha-Isopropylmalate <=> 2-Isopropylmaleate + H2O (R03968, EC 4.2.1.33). Catalysed by 3-isopropylmalate/(R)-2-methylmalate dehydratase large subunit: leuC (MICA_1525); 3-isopropylmalate/(R)-2-methylmalate dehydratase small subunit: leuD (MICA_1528). Then: (2R,3S)-3-Isopropylmalate <=> 2-Isopropylmaleate + H2O (R04001, EC 4.2.1.33). Catalysed by 3-isopropylmalate/(R)-2-methylmalate dehydratase large subunit: leuC; 3-isopropylmalate/(R)-2-methylmalate dehydratase small subunit: leuD.
(3) (2R,3S)-3-Isopropylmalate => 4-Methyl-2-oxopentanoate. (2R,3S)-3-Isopropylmalate + NAD+ <=> (2S)-2-Isopropyl-3-oxosuccinate + NADH + H+ (R04426, EC 1.1.1.85). Catalysed by 3-isopropylmalate dehydrogenase: leuB (MICA_1529). Then: 4-Methyl-2-oxopentanoate + CO2 <=> (2S)-2-Isopropyl-3-oxosuccinate (R01652). Non-enzymatic.

[Reaction sequence 3 (genes listed for only part of it)]
(1) Pyruvate => (R)-2-Methylmalate. Reaction R07399. No gene is listed for this step.
(2) (R)-2-Methylmalate => 2-Methylmaleate. (R)-2-Methylmalate <=> 2-Methylmaleate + H2O (R03896, EC 4.2.1.35). Catalysed by 3-isopropylmalate/(R)-2-methylmalate dehydratase large subunit: leuC; 3-isopropylmalate/(R)-2-methylmalate dehydratase small subunit: leuD.
(3) 2-Methylmaleate => D-erythro-3-Methylmalate. 2-Methylmaleate + H2O <=> D-erythro-3-Methylmalate (R03898, EC 4.2.1.35). Catalysed by 3-isopropylmalate/(R)-2-methylmalate dehydratase large subunit: leuC; 3-isopropylmalate/(R)-2-methylmalate dehydratase small subunit: leuD.
(4) D-erythro-3-Methylmalate => 2-Oxobutanoate. 2-Oxobutanoate + CO2 + NADH + H+ <=> D-erythro-3-Methylmalate + NAD+ (R00994, EC 1.1.1.85). Catalysed by 3-isopropylmalate dehydrogenase: leuB.

[Further reactions]
Pyruvate => (S)-2-Acetolactate. (S)-2-Acetolactate + CO2 <=> 2 Pyruvate (R00226, EC 2.2.1.6). Catalysed by acetolactate synthase I/II/III large subunit: MICA_791.
3-Methyl-2-oxobutanoic acid <=> L-Valine. L-Valine + 2-Oxoglutarate <=> 3-Methyl-2-oxobutanoic acid + L-Glutamate (R01214, EC 2.6.1.42). Catalysed by branched-chain amino acid aminotransferase: ilvE (MICA_943).
2-Oxobutanoate => (S)-2-Aceto-2-hydroxybutanoate. Pyruvate + 2-Oxobutanoate <=> (S)-2-Aceto-2-hydroxybutanoate + CO2 (R08648, EC 2.2.1.6). Catalysed by acetolactate synthase I/II/III large subunit: MICA_791.
(S)-3-Methyl-2-oxopentanoic acid <=> L-Isoleucine. L-Isoleucine + 2-Oxoglutarate <=> (S)-3-Methyl-2-oxopentanoic acid + L-Glutamate (R02199, EC 2.6.1.42). Catalysed by branched-chain amino acid aminotransferase: ilvE.
L-Aspartate => 4-Phospho-L-aspartate. ATP + L-Aspartate <=> ADP + 4-Phospho-L-aspartate (R00480, EC 2.7.2.4). Catalysed by aspartate kinase: MICA_1435.
4-Phospho-L-aspartate => L-Aspartate 4-semialdehyde. L-Aspartate 4-semialdehyde + Orthophosphate + NADP+ <=> 4-Phospho-L-aspartate + NADPH + H+ (R02291, EC 1.2.1.11). Catalysed by aspartate-semialdehyde dehydrogenase: asd (MICA_1928).
Links 2-Oxoglutarate + L-Phenylalanine and L-Glutamate + Phenylpyruvate. L-Phenylalanine + 2-Oxoglutarate <=> Phenylpyruvate + L-Glutamate (R00694, EC 2.6.1.1). Catalysed by aspartate aminotransferase: MICA_1604, MICA_235.
Links 2-Oxoglutarate + L-Tyrosine and L-Glutamate + 3-(4-Hydroxyphenyl)pyruvate. L-Tyrosine + 2-Oxoglutarate <=> 3-(4-Hydroxyphenyl)pyruvate + L-Glutamate (R00734, EC 2.6.1.1). Catalysed by aspartate aminotransferase: MICA_1604, MICA_235.
2-Oxoglutarate => Succinyl-CoA. 2-Oxoglutarate + CoA + NAD+ <=> Succinyl-CoA + CO2 + NADH + H+ (R08549, EC 1.2.1.105). Catalysed by 2-oxoglutarate dehydrogenase E1 component: sucA (MICA_654); dihydrolipoyl dehydrogenase: MICA_1293, MICA_663; 2-oxoglutarate dehydrogenase E2 component (dihydrolipoamide succinyltransferase): sucB (MICA_658).
2-Oxoadipate => Glutaryl-CoA. 2-Oxoadipate + CoA + NAD+ <=> Glutaryl-CoA + CO2 + NADH + H+ (R01933, EC 1.2.1.-). Catalysed by dihydrolipoyl dehydrogenase: MICA_1293, MICA_663; 2-oxoglutarate dehydrogenase E2 component (dihydrolipoamide succinyltransferase): sucB.
Pyruvate => Acetyl-CoA. Pyruvate + CoA + NAD+ <=> Acetyl-CoA + CO2 + NADH + H+ (R00209, EC 1.2.1.104). Catalysed by pyruvate dehydrogenase E1 component subunit alpha: pdhA (MICA_1305); pyruvate dehydrogenase E1 component subunit beta: MICA_1304; dihydrolipoyl dehydrogenase: MICA_1293, MICA_663; pyruvate dehydrogenase E2 component (dihydrolipoyllysine-residue acetyltransferase): pdhC (MICA_1302).
3-Methyl-2-oxobutanoic acid => 2-Methylpropanoyl-CoA. 3-Methyl-2-oxobutanoic acid + CoA + NAD+ <=> 2-Methylpropanoyl-CoA + CO2 + NADH + H+ (R01210, EC 1.2.1.25). Catalysed by dihydrolipoyl dehydrogenase: MICA_1293, MICA_663; 2-oxoisovalerate dehydrogenase E1 component: MICA_1997.
2-Oxobutanoate <=> (S)-2-Aminobutanoate. (S)-2-Aminobutanoate + 2-Oxoglutarate <=> 2-Oxobutanoate + L-Glutamate (R10991, EC 2.6.1.42). Catalysed by branched-chain amino acid aminotransferase: ilvE.
(S)-3-Methyl-2-oxopentanoic acid => (S)-2-Methylbutanoyl-CoA. (S)-3-Methyl-2-oxopentanoic acid + CoA + NAD+ <=> (S)-2-Methylbutanoyl-CoA + CO2 + NADH + H+ (R03171, EC 1.2.1.25). Catalysed by dihydrolipoyl dehydrogenase: MICA_1293, MICA_663; 2-oxoisovalerate dehydrogenase E1 component: MICA_1997.
Oxaloacetate <=> L-Aspartate. L-Aspartate + 2-Oxoglutarate <=> Oxaloacetate + L-Glutamate (R00355, EC 2.6.1.1). Catalysed by aspartate aminotransferase: MICA_1604, MICA_235.
alpha-Isopropylmalate => (2R,3S)-3-Isopropylmalate. (2R,3S)-3-Isopropylmalate <=> alpha-Isopropylmalate (R10170, EC 4.2.1.33). Catalysed by 3-isopropylmalate/(R)-2-methylmalate dehydratase large subunit: leuC; 3-isopropylmalate/(R)-2-methylmalate dehydratase small subunit: leuD.
(2R,3S)-3-Isopropylmalate => 4-Methyl-2-oxopentanoate. (2R,3S)-3-Isopropylmalate + NAD+ <=> 4-Methyl-2-oxopentanoate + CO2 + NADH + H+ (R10052, EC 1.1.1.85). Catalysed by 3-isopropylmalate dehydrogenase: leuB.
4-Methyl-2-oxopentanoate <=> L-Leucine. L-Leucine + 2-Oxoglutarate <=> 4-Methyl-2-oxopentanoate + L-Glutamate (R01090, EC 2.6.1.42). Catalysed by branched-chain amino acid aminotransferase: ilvE.
4-Methyl-2-oxopentanoate => 3-Methylbutanoyl-CoA. 4-Methyl-2-oxopentanoate + CoA + NAD+ <=> 3-Methylbutanoyl-CoA + CO2 + NADH + H+ (R01651, EC 1.2.1.25). Catalysed by dihydrolipoyl dehydrogenase: MICA_1293, MICA_663; 2-oxoisovalerate dehydrogenase E1 component: MICA_1997.
2-(2'-Methylthio)ethylmalic acid <=> 3-(2'-Methylthio)ethylmalic acid (R08620, EC 4.2.1.170). Catalysed by 3-isopropylmalate/(R)-2-methylmalate dehydratase large subunit: leuC.
Links 2-Oxo-5-methylthiopentanoic acid and Homomethionine. 2-Oxo-5-methylthiopentanoic acid + L-Amino acid <=> Homomethionine + 2-Oxo acid (R08622, EC 2.6.1.-). Catalysed by branched-chain amino acid aminotransferase: ilvE.
2-(3'-Methylthio)propylmalic acid <=> 3-(3'-Methylthio)propylmalic acid (R08624, EC 4.2.1.170). Catalysed by 3-isopropylmalate/(R)-2-methylmalate dehydratase large subunit: leuC.
Links 2-Oxo-6-methylthiohexanoic acid and Dihomomethionine. 2-Oxo-6-methylthiohexanoic acid + L-Amino acid <=> Dihomomethionine + 2-Oxo acid (R08626, EC 2.6.1.-). Catalysed by branched-chain amino acid aminotransferase: ilvE.
2-(4'-Methylthio)butylmalic acid <=> 3-(4'-Methylthio)butylmalic acid (R08628, EC 4.2.1.170). Catalysed by 3-isopropylmalate/(R)-2-methylmalate dehydratase large subunit: leuC.
2-(5'-Methylthio)pentylmalic acid <=> 3-(5'-Methylthio)pentylmalic acid (R08634, EC 4.2.1.170). Catalysed by 3-isopropylmalate/(R)-2-methylmalate dehydratase large subunit: leuC.
2-(6'-Methylthio)hexylmalic acid <=> 3-(6'-Methylthio)hexylmalic acid (R08641, EC 4.2.1.170). Catalysed by 3-isopropylmalate/(R)-2-methylmalate dehydratase large subunit: leuC.
2-(7'-Methylthio)heptylmalic acid <=> 3-(7'-Methylthio)heptylmalic acid (R08645, EC 4.2.1.170). Catalysed by 3-isopropylmalate/(R)-2-methylmalate dehydratase large subunit: leuC.

Name of this pathway: 2-Oxocarboxylic acid metabolism - Micavibrio aeruginosavorus ARL-13
KEGG pathway mai01210
Class: Pathway map

[Modules complete in this genome]
Citrate cycle, first carbon oxidation, oxaloacetate => 2-oxoglutarate (M00010)
Citrate cycle, second carbon oxidation, 2-oxoglutarate => oxaloacetate (M00011)
Leucine biosynthesis, 2-oxoisovalerate => 2-oxoisocaproate (M00432)
Pyruvate oxidation, pyruvate => acetyl-CoA (M00307)
